A KEGG organism pathway
Organism: Afipia carboxidovorans OM5 (Goettingen) (Prokaryotes > Bacteria > Alphaproteobacteria > Afipia) (part 2 of 2)
The steps and any description are KEGG's general ones. This genome's genes are matched to them by orthology.

## Further reactions
- Prephenate <=> Phenylpyruvate. Prephenate <=> Phenylpyruvate + H2O + CO2 (R01373, EC 4.2.1.51). Catalysed by prephenate dehydratase: pheA (OCA5_c06960).
- Phenylpyruvate <=> L-Phenylalanine. L-Phenylalanine + 2-Oxoglutarate <=> Phenylpyruvate + L-Glutamate (R00694, EC 2.6.1.1, 2.6.1.9). Catalysed by aspartate aminotransferase: aatA (OCA5_c09360); histidinol-phosphate aminotransferase: hisC.
- L-Arogenate <=> L-Tyrosine. L-Arogenate + NAD+ <=> L-Tyrosine + CO2 + NADH + H+ (R00732, EC 1.3.1.43). Catalysed by cyclohexadieny/prephenate dehydrogenase: tyrC (OCA5_c31800).
- L-Arogenate <=> L-Phenylalanine. L-Arogenate <=> L-Phenylalanine + H2O + CO2 (R00691, EC 4.2.1.51). Catalysed by prephenate dehydratase: pheA.
- L-Glutamate + L-Cysteine => gamma-L-Glutamyl-L-cysteine. ATP + L-Glutamate + L-Cysteine <=> ADP + Orthophosphate + gamma-L-Glutamyl-L-cysteine (R00894, EC 6.3.2.2). Catalysed by glutamate---cysteine ligase: gshA (OCA5_c32690).
- L-Histidine => Hercynine. L-Histidine + 3 S-Adenosyl-L-methionine + H+ <=> Hercynine + 3 S-Adenosyl-L-homocysteine (R01169, EC 2.1.1.44). Catalysed by L-histidine Nalpha-methyltransferase: OCA5_c25320.
- trans,trans-Farnesyl diphosphate <=> di-trans,poly-cis-Undecaprenyl diphosphate. trans,trans-Farnesyl diphosphate + 8 Isopentenyl diphosphate <=> di-trans,poly-cis-Undecaprenyl diphosphate + 8 Diphosphate (R06447, EC 2.5.1.31). Catalysed by undecaprenyl diphosphate synthase: uppS (OCA5_c20640).
- trans,trans-Farnesyl diphosphate <=> all-trans-Octaprenyl diphosphate. trans,trans-Farnesyl diphosphate + 5 Isopentenyl diphosphate <=> all-trans-Octaprenyl diphosphate + 5 Diphosphate (R09248, EC 2.5.1.90). Catalysed by octaprenyl-diphosphate synthase: ispB (OCA5_c11290).
- Acyl-carrier protein + Malonyl-CoA <=> Malonyl-[acyl-carrier protein]. Malonyl-CoA + Acyl-carrier protein <=> CoA + Malonyl-[acyl-carrier protein] (R01626, EC 2.3.1.39). Catalysed by [acyl-carrier-protein] S-malonyltransferase: fabD1 (OCA5_c12130), fabD2 (OCA5_c16740).
- Acetyl-CoA <=> Malonyl-CoA. ATP + Acetyl-CoA + HCO3- <=> ADP + Orthophosphate + Malonyl-CoA (R00742, EC 6.4.1.2). Catalysed by acetyl-CoA carboxylase, biotin carboxylase subunit: OCA5_c20450; acetyl-CoA carboxylase carboxyl transferase subunit alpha: accA (OCA5_c04300); acetyl-CoA carboxylase carboxyl transferase subunit beta: accD (OCA5_c00550); acetyl-CoA carboxylase biotin carboxyl carrier protein: OCA5_c20440.
- Acetaldehyde <=> Acetate. Acetaldehyde + NAD+ + H2O <=> Acetate + NADH + H+ (R00710, EC 1.2.1.3). Catalysed by aldehyde dehydrogenase (NAD+): dhaS (OCA5_c28640).
- Acetate <=> Acetyl-CoA. ATP + Acetate + CoA <=> AMP + Diphosphate + Acetyl-CoA (R00235, EC 6.2.1.1). Catalysed by acetyl-CoA synthetase: acsA (OCA5_c01950).
- Propanoyl-CoA + Acetyl-CoA <=> 2-Methylacetoacetyl-CoA. Propanoyl-CoA + Acetyl-CoA <=> CoA + 2-Methylacetoacetyl-CoA (R00927, EC 2.3.1.16). Catalysed by acetyl-CoA acyltransferase: fadA1.
- Malonyl-CoA <=> Dodecanoyl-[acyl-carrier protein]. Malonyl-CoA + Acetyl-CoA <=> Dodecanoyl-[acyl-carrier protein] (R11671). Catalysed by 3-oxoacyl-[acyl-carrier protein] reductase: OCA5_c10020, fabG (OCA5_c16750); enoyl-[acyl-carrier protein] reductase I: fabI1 (OCA5_c00350), fabI2 (OCA5_c11800), fabI3 (OCA5_c30840); [acyl-carrier-protein] S-malonyltransferase: fabD1, fabD2.
- L-Aspartate <=> Oxaloacetate. L-Aspartate + 2-Oxoglutarate <=> Oxaloacetate + L-Glutamate (R00355, EC 2.6.1.1). Catalysed by aspartate aminotransferase: aatA.
- Oxaloacetate <=> Phosphoenolpyruvate. ATP + Oxaloacetate <=> ADP + Phosphoenolpyruvate + CO2 (R00341, EC 4.1.1.49). Catalysed by phosphoenolpyruvate carboxykinase (ATP): pckA (OCA5_c05700).
- Pyruvate <=> Phosphoenolpyruvate. ATP + Pyruvate <=> ADP + Phosphoenolpyruvate (R00200, EC 2.7.1.40). Catalysed by pyruvate kinase: ttuE (OCA5_c15030), pyk (OCA5_c28810).
- Pyruvate <=> Acetyl-CoA. Pyruvate + CoA + NAD+ <=> Acetyl-CoA + CO2 + NADH + H+ (R00209, EC 1.2.1.104). Catalysed by pyruvate dehydrogenase E1 component subunit alpha: pdhA (OCA5_c17470); pyruvate dehydrogenase E1 component subunit beta: pdhB (OCA5_c17480); pyruvate dehydrogenase E1 component: OCA5_c10070; dihydrolipoyl dehydrogenase: lpd1, lpd2; pyruvate dehydrogenase E2 component (dihydrolipoyllysine-residue acetyltransferase): pdhC (OCA5_c17490).
- 4-Coumarate <=> 4-Hydroxystyrene. 4-Coumarate <=> 4-Hydroxystyrene + CO2 (R02952, EC 4.1.1.102). Catalysed by flavin prenyltransferase: OCA5_c19980.
- Dopamine <=> 3,4-Dihydroxyphenylacetaldehyde. Dopamine + H2O + Oxygen <=> 3,4-Dihydroxyphenylacetaldehyde + Ammonia + Hydrogen peroxide (R04300, EC 1.4.3.4). Catalysed by monoamine oxidase: OCA5_c02180.
- L-Tyrosine <=> 3-(4-Hydroxyphenyl)pyruvate. L-Tyrosine + 2-Oxoglutarate <=> 3-(4-Hydroxyphenyl)pyruvate + L-Glutamate (R00734, EC 2.6.1.1, 2.6.1.9). Catalysed by aspartate aminotransferase: aatA; histidinol-phosphate aminotransferase: hisC.
- Dimethylallyl diphosphate <=> tRNA containing 6-isopentenyladenosine. Dimethylallyl diphosphate + tRNA adenine <=> Diphosphate + tRNA containing 6-isopentenyladenosine (R01122, EC 2.5.1.75). Catalysed by tRNA dimethylallyltransferase: miaA (OCA5_c26890).
- Dimethylallyl diphosphate <=> 1-Hydroxy-2-methyl-2-butenyl 4-diphosphate. Dimethylallyl diphosphate + 2 Oxidized ferredoxin + H2O <=> 1-Hydroxy-2-methyl-2-butenyl 4-diphosphate + 2 Reduced ferredoxin + 2 H+ (R08210, EC 1.17.7.4). Catalysed by 4-hydroxy-3-methylbut-2-en-1-yl diphosphate reductase: ispH1, ispH2.
- Menaquinone <=> Menaquinol. Menaquinone + H+ + NADH <=> Menaquinol + NAD+ (R02964, EC 1.6.5.2). Catalysed by NAD(P)H dehydrogenase (quinone): wrbA (OCA5_c28860).
- Phylloquinol <=> Phylloquinone. Phylloquinone + NADH + H+ <=> Phylloquinol + NAD+ (R03816, EC 1.6.5.2). Catalysed by NAD(P)H dehydrogenase (quinone): wrbA.
- 2-Oxoglutarate <=> Succinyl-CoA. 2-Oxoglutarate + CoA + NAD+ <=> Succinyl-CoA + CO2 + NADH + H+ (R08549, EC 1.2.1.105). Catalysed by 2-oxoglutarate dehydrogenase E1 component: sucA (OCA5_c33620); dihydrolipoyl dehydrogenase: lpd1, lpd2; 2-oxoglutarate dehydrogenase E2 component (dihydrolipoamide succinyltransferase): sucB (OCA5_c33610).
- L-Glutamate <=> 2-Oxoglutarate. 2 L-Glutamate + NADP+ <=> L-Glutamine + 2-Oxoglutarate + NADPH + H+ (R00114, EC 1.4.1.13). Catalysed by glutamate synthase (NADPH) large chain: gltB (OCA5_c30170); glutamate synthase (NADPH) small chain: gltD (OCA5_c30180).
- L-Glutamate <=> L-Glutamyl 5-phosphate. ATP + L-Glutamate <=> ADP + L-Glutamyl 5-phosphate (R00239, EC 2.7.2.11). Catalysed by glutamate 5-kinase: proB (OCA5_c33380).
- L-Glutamate <=> N-Acetyl-L-glutamate. Acetyl-CoA + L-Glutamate <=> CoA + N-Acetyl-L-glutamate (R00259, EC 2.3.1.1). Catalysed by glutamate N-acetyltransferase / amino-acid N-acetyltransferase: argJ (OCA5_c04250).
- N-Acetyl-L-glutamate <=> N-Acetyl-L-glutamate 5-phosphate. ATP + N-Acetyl-L-glutamate <=> ADP + N-Acetyl-L-glutamate 5-phosphate (R02649, EC 2.7.2.8). Catalysed by acetylglutamate kinase: argB (OCA5_c06070).
- Uroporphyrinogen I <=> Coproporphyrinogen I. Uroporphyrinogen I <=> Coproporphyrinogen I + 4 CO2 (R04972, EC 4.1.1.37). Catalysed by uroporphyrinogen decarboxylase: hemE.
- Heme <=> Heme O. Heme + H2O + trans,trans-Farnesyl diphosphate <=> Heme O + Diphosphate (R07411, EC 2.5.1.141). Catalysed by heme o synthase: ctaB (OCA5_c32620).
- Heme O <=> Heme A. Heme O + H2O + 2 Acceptor <=> Heme A + 2 Reduced acceptor (R07412, EC 1.17.99.9). Catalysed by heme a synthase: ctaA (OCA5_c21280).
- Heme <=> Biliverdin-IX-delta. Heme + 3 Reduced acceptor + 3 Oxygen <=> Biliverdin-IX-delta + CO + Fe2+ + 3 Acceptor + 3 H2O (R11816, EC 1.14.99.58). Catalysed by heme oxygenase (biliverdin-IX-beta and delta-forming): OCA5_c05690.
- 3-Phospho-D-glycerate <=> 3-Phospho-D-glyceroyl phosphate. ATP + 3-Phospho-D-glycerate <=> ADP + 3-Phospho-D-glyceroyl phosphate (R01512, EC 2.7.2.3). Catalysed by phosphoglycerate kinase: pgk (OCA5_c08050), pgk (OCA5_pHCG300450).
- 3-Phospho-D-glycerate <=> 3-Phosphonooxypyruvate. 3-Phospho-D-glycerate + NAD+ <=> 3-Phosphonooxypyruvate + NADH + H+ (R01513, EC 1.1.1.95). Catalysed by D-3-phosphoglycerate dehydrogenase / 2-oxoglutarate reductase: serA2 (OCA5_c09490).
- L-Serine <=> Pyruvate. L-Serine <=> Pyruvate + Ammonia (R00220, EC 4.3.1.19). Catalysed by threonine dehydratase: OCA5_c26290.
- L-Serine <=> O-Phospho-L-serine. O-Phospho-L-serine + H2O <=> L-Serine + Orthophosphate (R00582, EC 3.1.3.3). Catalysed by phosphoserine phosphatase: serB (OCA5_c26900).
- O-Phospho-L-serine <=> 3-Phosphonooxypyruvate. O-Phospho-L-serine + 2-Oxoglutarate <=> 3-Phosphonooxypyruvate + L-Glutamate (R04173, EC 2.6.1.52). Catalysed by phosphoserine aminotransferase: serC (OCA5_c09480).
- L-Cystathionine <=> L-Homocysteine. L-Cystathionine + H2O <=> L-Homocysteine + Ammonia + Pyruvate (R01286, EC 4.4.1.13). Catalysed by cysteine-S-conjugate beta-lyase: metC (OCA5_c19710).
- L-Homocysteine <=> L-Methionine. 5-Methyltetrahydrofolate + L-Homocysteine <=> Tetrahydrofolate + L-Methionine (R00946, EC 2.1.1.13). Catalysed by 5-methyltetrahydrofolate--homocysteine methyltransferase: metH (OCA5_c06930).
- 2-(2'-Methylthio)ethylmalic acid <=> 3-(2'-Methylthio)ethylmalic acid (R08620, EC 4.2.1.170). Catalysed by 3-isopropylmalate/(R)-2-methylmalate dehydratase large subunit: leuC.
- 2-Oxo-5-methylthiopentanoic acid <=> Homomethionine. 2-Oxo-5-methylthiopentanoic acid + L-Amino acid <=> Homomethionine + 2-Oxo acid (R08622, EC 2.6.1.-). Catalysed by branched-chain amino acid aminotransferase: ilvE, OCA5_c27500.
- L-Homocysteine <=> L-Methionine. 5-Methyltetrahydropteroyltri-L-glutamate + L-Homocysteine <=> Tetrahydropteroyltri-L-glutamate + L-Methionine (R04405, EC 2.1.1.14). Catalysed by 5-methyltetrahydropteroyltriglutamate--homocysteine methyltransferase: OCA5_c06710, metE (OCA5_c13230).
- D-Glycerate <=> 2-Phospho-D-glycerate. D-Glycerate + ATP <=> 2-Phospho-D-glycerate + ADP (R08572, EC 2.7.1.165). Catalysed by glycerate 2-kinase: ttuD (OCA5_c06890).
- 2-Phospho-D-glycerate <=> Phosphoenolpyruvate. 2-Phospho-D-glycerate <=> Phosphoenolpyruvate + H2O (R00658, EC 4.2.1.11). Catalysed by enolase 1/2/3: eno (OCA5_c17420).
- 2-Phospho-D-glycerate <=> 3-Phospho-D-glycerate (R01518, EC 5.4.2.11). Catalysed by 2,3-bisphosphoglycerate-dependent phosphoglycerate mutase: gpmA (OCA5_c01080).
- Ammonia <=> L-Glutamine. L-Glutamine + H2O <=> L-Glutamate + Ammonia (R00256, EC 3.5.1.2, 6.3.5.5). Catalysed by carbamoyl-phosphate synthase large subunit: carB; carbamoyl-phosphate synthase small subunit: carA; phosphoribosylformylglycinamidine synthase subunit PurQ / glutaminase: purQ (OCA5_c25360).
- L-Proline <=> (S)-1-Pyrroline-5-carboxylate. L-Proline + NAD+ <=> (S)-1-Pyrroline-5-carboxylate + NADH + H+ (R01248, EC 1.5.1.2). Catalysed by pyrroline-5-carboxylate reductase: proC (OCA5_c09100).
- L-Proline <=> (S)-1-Pyrroline-5-carboxylate. L-Proline + NADP+ <=> (S)-1-Pyrroline-5-carboxylate + NADPH + H+ (R01251, EC 1.5.1.2). Catalysed by pyrroline-5-carboxylate reductase: proC.
- L-Proline <=> (S)-1-Pyrroline-5-carboxylate. L-Proline + Quinone <=> (S)-1-Pyrroline-5-carboxylate + Hydroquinone (R01253, EC 1.5.5.2). Catalysed by RHH-type transcriptional regulator, proline utilization regulon repressor / proline dehydrogenase / delta 1-pyrroline-5-carboxylate dehydrogenase: putA (OCA5_c13160).
- ATP + Glycerol <=> ADP + sn-Glycerol 3-phosphate (R00847, EC 2.7.1.30). Catalysed by glycerol kinase: glpK (OCA5_c06910).
- Links D-Glyceraldehyde and D-Glycerate. D-Glyceraldehyde + NAD+ + H2O <=> D-Glycerate + NADH + H+ (R01752, EC 1.2.1.3). Catalysed by aldehyde dehydrogenase (NAD+): dhaS.
- CDP-diacylglycerol <=> Phosphatidylserine. CDP-diacylglycerol + L-Serine <=> CMP + Phosphatidylserine (R01800, EC 2.7.8.8). Catalysed by CDP-diacylglycerol---serine O-phosphatidyltransferase: pssA (OCA5_c15470).
- Phosphatidylserine <=> Phosphatidylethanolamine. Phosphatidylserine <=> Phosphatidylethanolamine + CO2 (R02055, EC 4.1.1.65). Catalysed by phosphatidylserine decarboxylase: psd (OCA5_c15460).
- Phosphatidate <=> CDP-diacylglycerol. CTP + Phosphatidate <=> Diphosphate + CDP-diacylglycerol (R01799, EC 2.7.7.41). Catalysed by phosphatidate cytidylyltransferase: cdsA (OCA5_c20630).
- CDP-diacylglycerol <=> Phosphatidylcholine. CDP-diacylglycerol + Choline <=> CMP + Phosphatidylcholine (R05794, EC 2.7.8.24). Catalysed by phosphatidylcholine synthase: OCA5_c18300.
- Phosphatidate <=> 1-Acyl-sn-glycerol 3-phosphate. Phosphatidate + CoA <=> 1-Acyl-sn-glycerol 3-phosphate + Acyl-CoA (R02241, EC 2.3.1.51). Catalysed by 1-acyl-sn-glycerol-3-phosphate acyltransferase: OCA5_c31830.
- Phosphatidylethanolamine <=> Phosphatidyl-N-methylethanolamine. S-Adenosyl-L-methionine + Phosphatidylethanolamine <=> S-Adenosyl-L-homocysteine + Phosphatidyl-N-methylethanolamine (R02056, EC 2.1.1.17). Catalysed by phosphatidylethanolamine/phosphatidyl-N-methylethanolamine N-methyltransferase: OCA5_c01120, pmtA1 (OCA5_c26320), pmtA2 (OCA5_c27610).
- Phosphatidyl-N-methylethanolamine <=> Phosphatidyl-N-dimethylethanolamine. S-Adenosyl-L-methionine + Phosphatidyl-N-methylethanolamine <=> S-Adenosyl-L-homocysteine + Phosphatidyl-N-dimethylethanolamine (R03424, EC 2.1.1.71). Catalysed by phosphatidylethanolamine/phosphatidyl-N-methylethanolamine N-methyltransferase: OCA5_c01120, pmtA1, pmtA2.
- Phosphatidyl-N-dimethylethanolamine <=> Phosphatidylcholine. S-Adenosyl-L-methionine + Phosphatidyl-N-dimethylethanolamine <=> S-Adenosyl-L-homocysteine + Phosphatidylcholine (R01320, EC 2.1.1.71). Catalysed by phosphatidylethanolamine/phosphatidyl-N-methylethanolamine N-methyltransferase: OCA5_c01120, pmtA1, pmtA2.
- ADP <=> ATP. ATP + NDP <=> ADP + Nucleoside triphosphate (R00331, EC 2.7.4.6). Catalysed by nucleoside-diphosphate kinase: ndk (OCA5_c16950).
- L-Ornithine <=> L-Glutamate 5-semialdehyde. L-Ornithine + 2-Oxoglutarate <=> L-Glutamate 5-semialdehyde + L-Glutamate (R00667, EC 2.6.1.13). Catalysed by ornithine--oxo-acid transaminase: patA (OCA5_c14050).
- L-Glutamate 5-semialdehyde <=> L-Glutamyl 5-phosphate. L-Glutamate 5-semialdehyde + Orthophosphate + NADP+ <=> L-Glutamyl 5-phosphate + NADPH + H+ (R03313, EC 1.2.1.41). Catalysed by glutamate-5-semialdehyde dehydrogenase: proA (OCA5_c33390).
- N-Acetyl-L-glutamate 5-semialdehyde <=> N-Acetyl-L-glutamate 5-phosphate. N-Acetyl-L-glutamate 5-semialdehyde + Orthophosphate + NADP+ <=> N-Acetyl-L-glutamate 5-phosphate + NADPH + H+ (R03443, EC 1.2.1.38). Catalysed by N-acetyl-gamma-glutamyl-phosphate reductase: argC (OCA5_c20150).
- L-Ornithine <=> Putrescine. L-Ornithine <=> Putrescine + CO2 (R00670, EC 4.1.1.17). Catalysed by ornithine decarboxylase: ldc (OCA5_c30380).
- S-Adenosylmethioninamine + Putrescine <=> Spermidine. S-Adenosylmethioninamine + Putrescine <=> 5'-Methylthioadenosine + Spermidine (R01920, EC 2.5.1.16). Catalysed by spermidine synthase: speE (OCA5_c20050).
- sn-Glycerol 3-phosphate <=> Glycerone phosphate. sn-Glycerol 3-phosphate + NAD+ <=> Glycerone phosphate + NADH + H+ (R00842, EC 1.1.1.94). Catalysed by glycerol-3-phosphate dehydrogenase (NAD(P)+): gpsA (OCA5_c01970).
- sn-Glycerol 3-phosphate <=> Glycerone phosphate. sn-Glycerol 3-phosphate + NADP+ <=> Glycerone phosphate + NADPH + H+ (R00844, EC 1.1.1.94). Catalysed by glycerol-3-phosphate dehydrogenase (NAD(P)+): gpsA.
- sn-Glycerol 3-phosphate <=> Glycerone phosphate. sn-Glycerol 3-phosphate + FAD <=> Glycerone phosphate + FADH2 (R00848, EC 1.1.5.3). Catalysed by glycerol-3-phosphate dehydrogenase: glpD (OCA5_c13880).
- sn-Glycerol 3-phosphate <=> 1-Acyl-sn-glycerol 3-phosphate. Acyl phosphate + sn-Glycerol 3-phosphate <=> 1-Acyl-sn-glycerol 3-phosphate + Orthophosphate (R12241, EC 2.3.1.275). Catalysed by acyl phosphate:glycerol-3-phosphate acyltransferase: plsY (OCA5_c22230).
- D-Ribulose 5-phosphate <=> D-Xylulose 5-phosphate (R01529, EC 5.1.3.1). Catalysed by ribulose-phosphate 3-epimerase: rpe (OCA5_c25240), cbbE (OCA5_pHCG300500).
- 2-Polyprenyl-6-methoxyphenol <=> 2-Polyprenyl-6-methoxy-1,4-benzoquinone. 2-Polyprenyl-6-methoxyphenol + Oxygen <=> 2-Polyprenyl-6-methoxy-1,4-benzoquinone + H2O (R08773, EC 1.14.13.-). Catalysed by 2-octaprenyl-6-methoxyphenol hydroxylase: OCA5_c01790, OCA5_c18290.
- 2-Polyprenyl-6-methoxy-1,4-benzoquinone <=> 2-Polyprenyl-3-methyl-6-methoxy-1,4-benzoquinone. 2-Polyprenyl-6-methoxy-1,4-benzoquinone + S-Adenosyl-L-methionine <=> 2-Polyprenyl-3-methyl-6-methoxy-1,4-benzoquinone + S-Adenosyl-L-homocysteine (R08774). Catalysed by demethylmenaquinone methyltransferase / 2-methoxy-6-polyprenyl-1,4-benzoquinol methylase: ubiE.
- D-Fructose 1,6-bisphosphate <=> Glycerone phosphate + D-Glyceraldehyde 3-phosphate (R01068, EC 4.1.2.13). Catalysed by fructose-bisphosphate aldolase, class I: fbaB (OCA5_c08040); fructose-bisphosphate aldolase, class II: cbbA (OCA5_pHCG300460).
- D-Glyceraldehyde 3-phosphate <=> Glycerone phosphate (R01015, EC 5.3.1.1). Catalysed by triosephosphate isomerase (TIM): tpiA (OCA5_c17320).
- D-Glyceraldehyde 3-phosphate <=> 3-Phospho-D-glyceroyl phosphate. D-Glyceraldehyde 3-phosphate + Orthophosphate + NAD+ <=> 3-Phospho-D-glyceroyl phosphate + NADH + H+ (R01061, EC 1.2.1.12). Catalysed by glyceraldehyde 3-phosphate dehydrogenase (phosphorylating): gapA (OCA5_c08060), gap (OCA5_pHCG300440).
- D-Glyceraldehyde 3-phosphate + D-Fructose 6-phosphate <=> D-Erythrose 4-phosphate + D-Xylulose 5-phosphate. D-Fructose 6-phosphate + D-Glyceraldehyde 3-phosphate <=> D-Erythrose 4-phosphate + D-Xylulose 5-phosphate (R01067, EC 2.2.1.1). Catalysed by transketolase: tktA (OCA5_c08070), tkt (OCA5_c28900), cbbT (OCA5_pHCG300430).
- D-Glyceraldehyde 3-phosphate + Sedoheptulose 7-phosphate <=> D-Xylulose 5-phosphate + D-Ribose 5-phosphate. Sedoheptulose 7-phosphate + D-Glyceraldehyde 3-phosphate <=> D-Ribose 5-phosphate + D-Xylulose 5-phosphate (R01641, EC 2.2.1.1). Catalysed by transketolase: tktA, tkt, cbbT.
- D-Ribose 5-phosphate <=> 5-Phospho-alpha-D-ribose 1-diphosphate. ATP + D-Ribose 5-phosphate <=> AMP + 5-Phospho-alpha-D-ribose 1-diphosphate (R01049, EC 2.7.6.1). Catalysed by ribose-phosphate pyrophosphokinase: prs (OCA5_c09120).
- D-Ribose 5-phosphate <=> D-Ribulose 5-phosphate (R01056, EC 5.3.1.6). Catalysed by ribose 5-phosphate isomerase A: rpiA (OCA5_c15310).
- D-Glyceraldehyde 3-phosphate + Sedoheptulose 7-phosphate <=> D-Erythrose 4-phosphate + D-Fructose 6-phosphate. Sedoheptulose 7-phosphate + D-Glyceraldehyde 3-phosphate <=> D-Erythrose 4-phosphate + D-Fructose 6-phosphate (R08575, EC 2.2.1.2). Catalysed by transaldolase / glucose-6-phosphate isomerase: tal (OCA5_c28910).
- D-Fructose 6-phosphate <=> D-Fructose 1,6-bisphosphate. D-Fructose 1,6-bisphosphate + H2O <=> D-Fructose 6-phosphate + Orthophosphate (R00762, EC 3.1.3.11). Catalysed by fructose-1,6-bisphosphatase I: cbbF (OCA5_pHCG300410); fructose-1,6-bisphosphatase II / sedoheptulose-1,7-bisphosphatase: glpX (OCA5_c20090).
- 2-Oxoadipate <=> Glutaryl-CoA. 2-Oxoadipate + CoA + NAD+ <=> Glutaryl-CoA + CO2 + NADH + H+ (R01933, EC 1.2.1.-). Catalysed by dihydrolipoyl dehydrogenase: lpd1, lpd2; 2-oxoglutarate dehydrogenase E2 component (dihydrolipoamide succinyltransferase): sucB.
- Glutaryl-CoA <=> Crotonoyl-CoA. Glutaryl-CoA + Electron-transferring flavoprotein <=> Crotonoyl-CoA + Reduced electron-transferring flavoprotein + CO2 (R02488, EC 1.3.8.6). Catalysed by glutaryl-CoA dehydrogenase: gcdh (OCA5_c11630).
- Indole <=> L-Tryptophan. L-Serine + Indole <=> L-Tryptophan + H2O (R00674, EC 4.2.1.20). Catalysed by tryptophan synthase alpha chain: trpA; tryptophan synthase beta chain: trpB.
- S-Adenosyl-L-methionine <=> S-Adenosylmethioninamine. S-Adenosyl-L-methionine + H+ <=> S-Adenosylmethioninamine + CO2 (R00178, EC 4.1.1.50). Catalysed by S-adenosylmethionine decarboxylase: OCA5_c20040.
- Prephenate <=> 3-(4-Hydroxyphenyl)pyruvate. Prephenate + NAD+ <=> 3-(4-Hydroxyphenyl)pyruvate + CO2 + NADH + H+ (R01728, EC 1.3.1.12). Catalysed by cyclohexadieny/prephenate dehydrogenase: tyrC.
- Isocitrate <=> Oxalosuccinate. Isocitrate + NADP+ <=> Oxalosuccinate + NADPH + H+ (R01899, EC 1.1.1.42). Catalysed by isocitrate dehydrogenase: icd (OCA5_c25440).
- Oxalosuccinate <=> 2-Oxoglutarate. Oxalosuccinate <=> 2-Oxoglutarate + CO2 (R00268, EC 1.1.1.42). Catalysed by isocitrate dehydrogenase: icd.
- (S)-Malate <=> Fumarate. (S)-Malate <=> Fumarate + H2O (R01082, EC 4.2.1.2). Catalysed by fumarate hydratase, class I: fumA (OCA5_c25700); fumarate hydratase, class II: fumC (OCA5_c26980).
- D-Glucose 1-phosphate <=> alpha-D-Glucose 6-phosphate (R00959, EC 5.4.2.2). Catalysed by phosphomannomutase / phosphoglucomutase: algC.
- alpha-D-Glucose 6-phosphate <=> beta-D-Glucose 6-phosphate (R02739, EC 5.3.1.9). Catalysed by transaldolase / glucose-6-phosphate isomerase: tal.
- beta-D-Glucose 6-phosphate <=> D-Glucono-1,5-lactone 6-phosphate. beta-D-Glucose 6-phosphate + NADP+ <=> D-Glucono-1,5-lactone 6-phosphate + NADPH + H+ (R02736, EC 1.1.1.363, 1.1.1.49). Catalysed by glucose-6-phosphate 1-dehydrogenase: zwf (OCA5_c28930).
- D-Glucono-1,5-lactone 6-phosphate <=> 6-Phospho-D-gluconate. D-Glucono-1,5-lactone 6-phosphate + H2O <=> 6-Phospho-D-gluconate (R02035, EC 3.1.1.31). Catalysed by 6-phosphogluconolactonase: pgl (OCA5_c28940).
- 6-Phospho-D-gluconate <=> D-Ribulose 5-phosphate. 6-Phospho-D-gluconate + NADP+ <=> D-Ribulose 5-phosphate + CO2 + NADPH + H+ (R01528, EC 1.1.1.44). Catalysed by 6-phosphogluconate dehydrogenase: gnd (OCA5_c28920).
- 6-Phospho-D-gluconate <=> D-Ribulose 5-phosphate. 6-Phospho-D-gluconate + NAD+ <=> D-Ribulose 5-phosphate + CO2 + NADH + H+ (R10221, EC 1.1.1.343). Catalysed by 6-phosphogluconate dehydrogenase: gnd.
- beta-D-Glucose 6-phosphate <=> D-Glucono-1,5-lactone 6-phosphate. beta-D-Glucose 6-phosphate + NAD+ <=> D-Glucono-1,5-lactone 6-phosphate + NADH + H+ (R10907, EC 1.1.1.363). Catalysed by glucose-6-phosphate 1-dehydrogenase: zwf.
- alpha-D-Glucose 6-phosphate <=> beta-D-Fructose 6-phosphate (R02740, EC 5.3.1.9). Catalysed by transaldolase / glucose-6-phosphate isomerase: tal.
- alpha-D-Glucose 6-phosphate <=> D-Fructose 6-phosphate (R13199, EC 5.3.1.9). Catalysed by transaldolase / glucose-6-phosphate isomerase: tal.
- D-Glucose 1-phosphate <=> D-Glucose 6-phosphate (R08639, EC 5.4.2.2). Catalysed by phosphomannomutase / phosphoglucomutase: algC.
- D-Glucose 6-phosphate <=> D-Glucose. ATP + D-Glucose <=> ADP + D-Glucose 6-phosphate (R00299, EC 2.7.1.2). Catalysed by glucokinase: glk (OCA5_c26230).
- D-Gluconic acid <=> 6-Phospho-D-gluconate. ATP + D-Gluconic acid <=> ADP + 6-Phospho-D-gluconate (R01737, EC 2.7.1.12). Catalysed by gluconokinase: OCA5_c28950.
- D-Glucose 6-phosphate <=> D-Fructose 6-phosphate (R00771, EC 5.3.1.9). Catalysed by transaldolase / glucose-6-phosphate isomerase: tal.
- 1D-myo-Inositol 3-phosphate <=> myo-Inositol. 1D-myo-Inositol 3-phosphate + H2O <=> myo-Inositol + Orthophosphate (R01187, EC 3.1.3.25). Catalysed by myo-inositol-1(or 4)-monophosphatase: suhB (OCA5_c08010), OCA5_c08600.
- Starch <=> D-Glucose 1-phosphate. Starch + Orthophosphate <=> Amylose + D-Glucose 1-phosphate (R02111, EC 2.4.1.1). Catalysed by glycogen phosphorylase: glgP (OCA5_c00790); 4-alpha-glucanotransferase: malQ (OCA5_c10350).
- Starch <=> Maltose + Dextrin. Starch <=> Dextrin + Maltose (R02112, EC 3.2.1.1). Catalysed by maltose alpha-D-glucosyltransferase / alpha-amylase: treS (OCA5_c10330).
- Maltodextrin <=> Maltose. Maltodextrin + H2O <=> Maltose (R11262, EC 3.2.1.1). Catalysed by maltose alpha-D-glucosyltransferase / alpha-amylase: treS.
- L-Homoserine <=> O-Succinyl-L-homoserine. Succinyl-CoA + L-Homoserine <=> CoA + O-Succinyl-L-homoserine (R01777, EC 2.3.1.46). Catalysed by homoserine O-acetyltransferase/O-succinyltransferase: OCA5_c10570, metX (OCA5_c31770).
- Succinate <=> Succinyl-CoA. ATP + Succinate + CoA <=> ADP + Orthophosphate + Succinyl-CoA (R00405, EC 6.2.1.5). Catalysed by succinyl-CoA synthetase alpha subunit: sucD2 (OCA5_c13360), sucD3 (OCA5_c14960), sucD4 (OCA5_c15060); succinyl-CoA synthetase beta subunit: sucC1 (OCA5_c13350), sucC2 (OCA5_c14950), sucC3 (OCA5_c15070).
- Succinate <=> Fumarate. Quinone + Succinate <=> Hydroquinone + Fumarate (R02164, EC 1.3.5.1). Catalysed by succinate dehydrogenase flavoprotein subunit: sdhA (OCA5_c02310); succinate dehydrogenase iron-sulfur subunit: sdhB (OCA5_c02300); succinate dehydrogenase cytochrome b subunit: sdhC (OCA5_c02330); succinate dehydrogenase membrane anchor subunit: sdhD (OCA5_c02320).
- L-Threonine <=> 2-Oxobutanoate. L-Threonine <=> 2-Oxobutanoate + Ammonia (R00996, EC 4.3.1.19). Catalysed by threonine dehydratase: OCA5_c26290.
- beta-Citronellol <=> (R)-(+)-Citronellal. beta-Citronellol + NAD+ <=> (R)-(+)-Citronellal + NADH + H+ (R10125, EC 1.1.1.-). Catalysed by citronellol/citronellal dehydrogenase: OCA5_c01870.
- Penicillin <=> Penicilloic acid. Penicillin + H2O <=> Penicilloic acid (R06363, EC 3.5.2.6). Catalysed by beta-lactamase class A: OCA5_c13600.
- Fe-coproporphyrin III <=> Coproporphyrin III. Fe-coproporphyrin III + 2 H+ <=> Coproporphyrin III + Fe2+ (R11329, EC 4.99.1.9). Catalysed by protoporphyrin/coproporphyrin ferrochelatase: hemH.
- Aminofructose 6-phosphate <=> Iminoerythrose 4-phosphate. Aminofructose 6-phosphate + D-Ribose 5-phosphate <=> Iminoerythrose 4-phosphate + Sedoheptulose 7-phosphate (R06590, EC 2.2.1.1). Catalysed by transketolase: tktA, tkt, cbbT.
- AMP <=> ADP. ATP + AMP <=> 2 ADP (R00127, EC 2.7.4.3). Catalysed by adenylate kinase: adk (OCA5_c23090).
- IMP <=> 1-(5'-Phosphoribosyl)-5-formamido-4-imidazolecarboxamide. IMP + H2O <=> 1-(5'-Phosphoribosyl)-5-formamido-4-imidazolecarboxamide (R01127, EC 3.5.4.10). Catalysed by phosphoribosylaminoimidazolecarboxamide formyltransferase / IMP cyclohydrolase: purH (OCA5_c01900).
- IMP <=> Xanthosine 5'-phosphate. IMP + NAD+ + H2O <=> Xanthosine 5'-phosphate + NADH + H+ (R01130, EC 1.1.1.205). Catalysed by IMP dehydrogenase: guaB (OCA5_c15820).
- Xanthosine 5'-phosphate <=> Xanthine. Xanthosine 5'-phosphate + Diphosphate <=> Xanthine + 5-Phospho-alpha-D-ribose 1-diphosphate (R02142, EC 2.4.2.22). Catalysed by xanthine phosphoribosyltransferase: gpt (OCA5_c24830).
- Xanthosine 5'-phosphate <=> Xanthosine. Xanthosine 5'-phosphate + H2O <=> Xanthosine + Orthophosphate (R02719, EC 3.1.3.5). Catalysed by 5'/3'-nucleotidase: surE (OCA5_c17690).
- Sulfate <=> Adenylyl sulfate. ATP + Sulfate <=> Diphosphate + Adenylyl sulfate (R00529, EC 2.7.7.4). Catalysed by bifunctional enzyme CysN/CysC: cysN (OCA5_c07300); sulfate adenylyltransferase subunit 2: cysD (OCA5_c07310).
- L-Asparagine <=> L-Aspartate. ATP + L-Aspartate + L-Glutamine + H2O <=> AMP + Diphosphate + L-Asparagine + L-Glutamate (R00578, EC 6.3.5.4). Catalysed by asparagine synthase (glutamine-hydrolysing): OCA5_c06470.
- Ethanol <=> Acetaldehyde. Ethanol + NADP+ <=> Acetaldehyde + NADPH + H+ (R00746, EC 1.1.1.2). Catalysed by alcohol dehydrogenase (NADP+): OCA5_c24820.
- Ethanol <=> Acetaldehyde. Ethanol + NAD+ <=> Acetaldehyde + NADH + H+ (R00754, EC 1.1.1.1). Catalysed by S-(hydroxymethyl)glutathione dehydrogenase / alcohol dehydrogenase: OCA5_c12230, adhI (OCA5_c22750); alcohol dehydrogenase, propanol-preferring: adh1 (OCA5_c12500), adh2 (OCA5_c16840).
- 5-Phosphoribosylamine <=> 5-Phospho-alpha-D-ribose 1-diphosphate. 5-Phosphoribosylamine + Diphosphate + L-Glutamate <=> L-Glutamine + 5-Phospho-alpha-D-ribose 1-diphosphate + H2O (R01072, EC 2.4.2.14). Catalysed by amidophosphoribosyltransferase: purF (OCA5_c16640).
- L-Leucine <=> 4-Methyl-2-oxopentanoate. L-Leucine + 2-Oxoglutarate <=> 4-Methyl-2-oxopentanoate + L-Glutamate (R01090, EC 2.6.1.42). Catalysed by branched-chain amino acid aminotransferase: ilvE, OCA5_c27500.
- beta-D-Glucose <=> beta-D-Glucose 6-phosphate. ATP + beta-D-Glucose <=> ADP + beta-D-Glucose 6-phosphate (R01600, EC 2.7.1.2). Catalysed by glucokinase: glk.
- Apo-[acyl-carrier protein] <=> Acyl-carrier protein. CoA + Apo-[acyl-carrier protein] <=> Adenosine 3',5'-bisphosphate + Acyl-carrier protein (R01625, EC 2.7.8.7). Catalysed by holo-[acyl-carrier protein] synthase: acpS (OCA5_c21770).
- alpha-D-Glucose <=> alpha-D-Glucose 6-phosphate. ATP + alpha-D-Glucose <=> ADP + alpha-D-Glucose 6-phosphate (R01786, EC 2.7.1.2). Catalysed by glucokinase: glk.
- (S)-3-Hydroxybutanoyl-CoA <=> Acetoacetyl-CoA. (S)-3-Hydroxybutanoyl-CoA + NAD+ <=> Acetoacetyl-CoA + NADH + H+ (R01975, EC 1.1.1.35). Catalysed by 3-hydroxyacyl-CoA dehydrogenase / enoyl-CoA hydratase / 3-hydroxybutyryl-CoA epimerase: fadJ (OCA5_c27450).
- N-Acetylornithine <=> N-Acetyl-L-glutamate 5-semialdehyde. N-Acetylornithine + 2-Oxoglutarate <=> N-Acetyl-L-glutamate 5-semialdehyde + L-Glutamate (R02283, EC 2.6.1.11). Catalysed by acetylornithine/N-succinyldiaminopimelate aminotransferase: argD (OCA5_c32940).
- (S)-3-Hydroxybutanoyl-CoA <=> Crotonoyl-CoA. (S)-3-Hydroxybutanoyl-CoA <=> Crotonoyl-CoA + H2O (R03026, EC 4.2.1.150, 4.2.1.17). Catalysed by short-chain-enoyl-CoA hydratase: OCA5_c19600; 3-hydroxyacyl-CoA dehydrogenase / enoyl-CoA hydratase / 3-hydroxybutyryl-CoA epimerase: fadJ.
- 5-Phosphoribosylamine <=> 5'-Phosphoribosylglycinamide. ATP + 5-Phosphoribosylamine + Glycine <=> ADP + Orthophosphate + 5'-Phosphoribosylglycinamide (R04144, EC 6.3.4.13). Catalysed by phosphoribosylamine---glycine ligase: purD (OCA5_c08680).
- 5'-Phosphoribosylglycinamide <=> 5'-Phosphoribosyl-N-formylglycinamide. 10-Formyltetrahydrofolate + 5'-Phosphoribosylglycinamide <=> Tetrahydrofolate + 5'-Phosphoribosyl-N-formylglycinamide (R04325, EC 2.1.2.2). Catalysed by phosphoribosylglycinamide formyltransferase 1: purN (OCA5_c16970).
- 5'-Phosphoribosyl-N-formylglycinamide <=> 2-(Formamido)-N1-(5'-phosphoribosyl)acetamidine. ATP + 5'-Phosphoribosyl-N-formylglycinamide + L-Glutamine + H2O <=> ADP + Orthophosphate + 2-(Formamido)-N1-(5'-phosphoribosyl)acetamidine + L-Glutamate (R04463, EC 6.3.5.3). Catalysed by phosphoribosylformylglycinamidine synthase subunit PurS: purS (OCA5_c25370); phosphoribosylformylglycinamidine synthase subunit PurQ / glutaminase: purQ; phosphoribosylformylglycinamidine synthase subunit PurL: purL (OCA5_c25350).
- 2-(Formamido)-N1-(5'-phosphoribosyl)acetamidine <=> Aminoimidazole ribotide. ATP + 2-(Formamido)-N1-(5'-phosphoribosyl)acetamidine <=> ADP + Orthophosphate + Aminoimidazole ribotide (R04208, EC 6.3.3.1). Catalysed by phosphoribosylformylglycinamidine cyclo-ligase: purM (OCA5_c16980).
- Aminoimidazole ribotide <=> 5-Carboxyamino-1-(5-phospho-D-ribosyl)imidazole. ATP + Aminoimidazole ribotide + HCO3- <=> ADP + Orthophosphate + 5-Carboxyamino-1-(5-phospho-D-ribosyl)imidazole (R07404, EC 6.3.4.18). Catalysed by 5-(carboxyamino)imidazole ribonucleotide synthase: purK (OCA5_c28610).
- 5-Carboxyamino-1-(5-phospho-D-ribosyl)imidazole <=> 1-(5-Phospho-D-ribosyl)-5-amino-4-imidazolecarboxylate (R07405, EC 5.4.99.18). Catalysed by 5-(carboxyamino)imidazole ribonucleotide mutase: purE (OCA5_c28600).
- 1-(5-Phospho-D-ribosyl)-5-amino-4-imidazolecarboxylate <=> 1-(5'-Phosphoribosyl)-5-amino-4-(N-succinocarboxamide)-imidazole. ATP + 1-(5-Phospho-D-ribosyl)-5-amino-4-imidazolecarboxylate + L-Aspartate <=> ADP + Orthophosphate + 1-(5'-Phosphoribosyl)-5-amino-4-(N-succinocarboxamide)-imidazole (R04591, EC 6.3.2.6). Catalysed by phosphoribosylaminoimidazole-succinocarboxamide synthase: purC (OCA5_c25380).
- 1-(5'-Phosphoribosyl)-5-amino-4-(N-succinocarboxamide)-imidazole <=> 1-(5'-Phosphoribosyl)-5-amino-4-imidazolecarboxamide. 1-(5'-Phosphoribosyl)-5-amino-4-(N-succinocarboxamide)-imidazole <=> Fumarate + 1-(5'-Phosphoribosyl)-5-amino-4-imidazolecarboxamide (R04559, EC 4.3.2.2). Catalysed by adenylosuccinate lyase: purB (OCA5_c25250).
- 1-(5'-Phosphoribosyl)-5-amino-4-imidazolecarboxamide <=> 1-(5'-Phosphoribosyl)-5-formamido-4-imidazolecarboxamide. 10-Formyltetrahydrofolate + 1-(5'-Phosphoribosyl)-5-amino-4-imidazolecarboxamide <=> Tetrahydrofolate + 1-(5'-Phosphoribosyl)-5-formamido-4-imidazolecarboxamide (R04560, EC 2.1.2.3). Catalysed by phosphoribosylaminoimidazolecarboxamide formyltransferase / IMP cyclohydrolase: purH.
- (2S,3S)-3-Hydroxy-2-methylbutanoyl-CoA <=> 2-Methylacetoacetyl-CoA. (2S,3S)-3-Hydroxy-2-methylbutanoyl-CoA + NAD+ <=> 2-Methylacetoacetyl-CoA + NADH + H+ (R04203, EC 1.1.1.35). Catalysed by 3-hydroxyacyl-CoA dehydrogenase / enoyl-CoA hydratase / 3-hydroxybutyryl-CoA epimerase: fadJ.
- (2S,3S)-3-Hydroxy-2-methylbutanoyl-CoA <=> 2-Methylbut-2-enoyl-CoA. (2S,3S)-3-Hydroxy-2-methylbutanoyl-CoA <=> 2-Methylbut-2-enoyl-CoA + H2O (R04204, EC 4.2.1.17). Catalysed by 3-hydroxyacyl-CoA dehydrogenase / enoyl-CoA hydratase / 3-hydroxybutyryl-CoA epimerase: fadJ.
- 2-Octaprenyl-6-methoxy-1,4-benzoquinone <=> 2-Octaprenyl-3-methyl-6-methoxy-1,4-benzoquinone. 2-Octaprenyl-6-methoxy-1,4-benzoquinone + S-Adenosyl-L-methionine <=> 2-Octaprenyl-3-methyl-6-methoxy-1,4-benzoquinone + S-Adenosyl-L-homocysteine (R04990). Catalysed by demethylmenaquinone methyltransferase / 2-methoxy-6-polyprenyl-1,4-benzoquinol methylase: ubiE.
- 2-Octaprenyl-3-methyl-5-hydroxy-6-methoxy-1,4-benzoquinone <=> Ubiquinone-8. 2-Octaprenyl-3-methyl-5-hydroxy-6-methoxy-1,4-benzoquinone + S-Adenosyl-L-methionine <=> Ubiquinone-8 + S-Adenosyl-L-homocysteine (R05614, EC 2.1.1.64). Catalysed by 2-polyprenyl-6-hydroxyphenyl methylase / 3-demethylubiquinone-9 3-methyltransferase: ubiG.
- Diplopterol <=> Squalene. Squalene + H2O <=> Diplopterol (R07323, EC 4.2.1.129). Catalysed by squalene-hopene/tetraprenyl-beta-curcumene cyclase: shc (OCA5_c13970).
- UDP-glucose <=> D-Glucose 1-phosphate. UTP + D-Glucose 1-phosphate <=> Diphosphate + UDP-glucose (R00289, EC 2.7.7.9). Catalysed by UTP--glucose-1-phosphate uridylyltransferase: galU (OCA5_c30220).
- UDP-glucose <=> Amylose. UDP-glucose + Amylose <=> UDP + Amylose (R00292, EC 2.4.1.11). Catalysed by glycogen synthase: OCA5_c10180.
- UDP-glucose <=> alpha,alpha'-Trehalose 6-phosphate. UDP-glucose + alpha-D-Glucose 6-phosphate <=> UDP + alpha,alpha'-Trehalose 6-phosphate (R02737, EC 2.4.1.15). Catalysed by trehalose 6-phosphate synthase: otsA (OCA5_c33300).
- alpha,alpha'-Trehalose 6-phosphate <=> alpha,alpha-Trehalose. alpha,alpha'-Trehalose 6-phosphate + H2O <=> alpha,alpha-Trehalose + Orthophosphate (R02778, EC 3.1.3.12). Catalysed by trehalose 6-phosphate phosphatase: otsB (OCA5_c33310).
- Prephytoene diphosphate <=> all-trans-Phytoene + Diphosphate (R07270, EC 2.5.1.32). Catalysed by 15-cis-phytoene synthase: OCA5_c17800.
- Enzyme N6-(dihydrolipoyl)lysine + NAD+ <=> Enzyme N6-(lipoyl)lysine + NADH + H+ (R07618, EC 1.8.1.4). Catalysed by dihydrolipoyl dehydrogenase: lpd1, lpd2.

## Other genes on the map
- hss (OCA5_c30420): homospermidine synthase [K00808; EC 2.5.1.44]
- ppdK (OCA5_c11380): pyruvate, phosphate dikinase PpdK [K01006; EC 2.7.9.1]
- plsX (OCA5_c21430): phosphate acyltransferase PlsX [K03621; EC 2.3.1.274]
- OCA5_c29230: hypothetical protein [K24843]

The pathway described above: Biosynthesis of secondary metabolites - Afipia carboxidovorans OM5 (Goettingen)
KEGG pathway ocg01110

## Modules complete in this genome
- Valine/isoleucine biosynthesis, pyruvate => valine / 2-oxobutanoate => isoleucine (M00019)
- Cysteine biosynthesis, serine => cysteine (M00021)
- Shikimate pathway, phosphoenolpyruvate + erythrose-4P => chorismate (M00022)
- Tryptophan biosynthesis, chorismate => tryptophan (M00023)
- Histidine biosynthesis, PRPP => histidine (M00026)
- Glyoxylate cycle (M00012)
- Threonine biosynthesis, aspartate => homoserine => threonine (M00018)
- Leucine biosynthesis, 2-oxoisovalerate => 2-oxoisocaproate (M00432)
- dTDP-L-Rha biosynthesis, Glc-1P => dTDP-L-Rha (M00793)
